Cardiolipin Biosynthesis CL(10:0/10:0/i-19:0/22:0) (SMP0175831, PW177523)

Organism: Homo sapiens
Category: Metabolite Pathway / Metabolic

Summary
Cardiolipin (CL) is an important component of the inner mitochondrial membrane where it constitutes about 20% of the total lipid composition. It is essential for the optimal function of numerous enzymes that are involved in mitochondrial energy metabolism (Wikipedia). Cardiolipin biosynthesis occurs mainly in the mitochondria, but there also exists an alternative synthesis route for CDP-diacylglycerol that takes place in the endoplasmic reticulum. This second route may supplement this pathway. All membrane-localized enzymes are coloured dark green in the image. First, dihydroxyacetone phosphate (or glycerone phosphate) from glycolysis is used by the cytosolic enzyme glycerol-3-phosphate dehydrogenase [NAD(+)] to synthesize sn-glycerol 3-phosphate. Second, the mitochondrial outer membrane enzyme glycerol-3-phosphate acyltransferase esterifies an acyl-group to the sn-1 position of sn-glycerol 3-phosphate to form 1-acyl-sn-glycerol 3-phosphate (lysophosphatidic acid or LPA). Third, the enzyme 1-acyl-sn-glycerol-3-phosphate acyltransferase converts LPA into phosphatidic acid (PA or 1,2-diacyl-sn-glycerol 3-phosphate) by esterifying an acyl-group to the sn-2 position of the glycerol backbone. PA is then transferred to the inner mitochondrial membrane to continue cardiolipin synthesis. Fourth, magnesium-dependent phosphatidate cytidylyltransferase catalyzes the conversion of PA into CDP-diacylglycerol. Fifth, CDP-diacylglycerol--glycerol-3-phosphate 3-phosphatidyltransferase synthesizes phosphatidylglycerophosphate (PGP). Sixth, phosphatidylglycerophosphatase and protein-tyrosine phosphatase dephosphorylates PGP to form phosphatidylglycerol (PG). Last, cardiolipin synthase catalyzes the synthesis of cardiolipin by transferring a phosphatidyl group from a second CDP-diacylglycerol to PG. It requires a divalent metal cation cofactor.

References
PMID 16678169, PMID 21173190, PMID 22409430, PMID 18238778, PMID 16460752, PMID 24549054, PMID 7772607, PMID 14702039, PMID 17974005